One subsystem of EMBL GEMs Anaerovorax odorimutans DSM 5092, a genome-scale metabolic model of Anaerovorax odorimutans DSM 5092: 11 reactions and 13 genes.
The model file names no subsystems; reactions are grouped by the subsystem or pathway that their identifiers have in BiGG, VMH, KEGG or MetaCyc, so a group may be only a fragment of its pathway.

1. Acetate kinase, EC 2.7.2.15
   Acetate + ATP <=> Acetyl phosphate + ADP  (cytosol)
   Genes: WP_027398523.1

2. Phosphotransacetylase, EC 2.3.1.8
   Acetyl-CoA + Phosphate <=> Acetyl phosphate + CoA  (cytosol)
   Genes: WP_027398144.1 or WP_027400543.1

3. Aldose reductase (acetol)
   Acetol + H+ + NADPH => (S)-Propane-1,2-diol + NADP+  (cytosol)
   Genes: WP_027398165.1

4. D-lactate dehydrogenase, EC 1.1.1.28
   D-Lactate + NAD+ <=> H+ + NADH + Pyruvate  (cytosol)

5. Pyruvate formate lyase, EC 2.3.1.54
   CoA + Pyruvate => Acetyl-CoA + Formate  (cytosol)
   Genes: WP_027399516.1 or (WP_027398437.1 and WP_037372217.1) or (WP_027399515.1 and WP_027399516.1)

6. Acetaldehyde dehydrogenase (acetylating), EC 1.2.1.10
   Acetaldehyde + CoA + NAD+ <=> Acetyl-CoA + H+ + NADH  (cytosol)
   Genes: WP_027400507.1

7. Acetaldehyde dehydrogenase
   Acetyl-CoA + 2 H+ + 2 NADH => CoA + Ethanol + 2 NAD+  (cytosol)
   Genes: WP_027400507.1

8. Alcohol dehydrogenase (ethanol), EC 1.1.1.71
   Ethanol + NAD+ <=> Acetaldehyde + H+ + NADH  (cytosol)
   Genes: WP_027398165.1 or WP_027400507.1 or WP_037372610.1 or WP_051280582.1

9. Alcohol dehydrogenase  reverse rxn  acetaldehyde   ethanol, EC 1.1.1.71
   Acetaldehyde + H+ + NADH => Ethanol + NAD+  (cytosol)
   Genes: WP_027398165.1 or WP_027400507.1 or WP_037372610.1

10. Succinyl-CoA:acetate CoA transferase, EC 2.8.3.18
   Acetate + Succinyl-CoA <=> Acetyl-CoA + Succinate  (cytosol)
   Genes: WP_027400506.1

11. Oxaloacetate decarboxylase, EC 4.1.1.3
   H+ + Oxaloacetate => CO2 + Pyruvate  (cytosol)
   Genes: WP_027399753.1

Genes: WP_027400507.1, WP_027398523.1, WP_027398165.1, WP_037372610.1, WP_051280582.1, WP_027399753.1, WP_027399516.1, WP_027398437.1, WP_037372217.1, WP_027399515.1, WP_027398144.1, WP_027400543.1, WP_027400506.1

Subsystem: Pyruvate metabolism